One subsystem of Path2Models BMID000000141751, a genome-scale metabolic model of Propionibacterium acnes (strain SK137): 26 reactions and 33 genes.
The model assigns no subsystems; reactions are grouped by the KEGG pathway of their KEGG reaction, so a group may be only a fragment of its pathway. Arrows are two-way because the pipeline did not curate directions.

1. alpha-D-Glucose 6-phosphate ketol-isomerase, EC 5.3.1.9
   beta-D-fructofuranose 6-phosphate(2-) <=> alpha-D-glucose 6-phosphate(2-)  (intracellular)
   Genes: HMPREF0675_5192 or MetaCyc_GHRZ_2174_MONOMER

2. alpha-D-Glucose 1-phosphate 1,6-phosphomutase, EC 5.4.2.10, 5.4.2.2, 5.4.2.5, 5.4.2.6, 5.4.2.8
   alpha-D-glucose 6-phosphate(2-) <=> alpha-D-glucose 1-phosphate(2-)  (intracellular)
   Genes: HMPREF0675_4167 or MetaCyc_GHRZ_1761_MONOMER or MetaCyc_GHRZ_2341_MONOMER or MetaCyc_GHRZ_1157_MONOMER

3. UTP:alpha-D-glucose-1-phosphate uridylyltransferase, EC 2.7.7.9
   H(+) + diphosphate(3-) + UDP-D-glucose(2-) <=> H(+) + UTP (3-) + alpha-D-glucose 1-phosphate(2-)  (intracellular)
   Genes: HMPREF0675_3534 or MetaCyc_GHRZ_530_MONOMER

4. ATP:alpha-D-glucose-1-phosphate adenylyltransferase, EC 2.7.7.27
   H(+) + ATP + alpha-D-glucose 1-phosphate(2-) <=> diphosphate(3-) + ADP-D-glucose  (intracellular)
   Genes: HMPREF0675_3707 or MetaCyc_GHRZ_699_MONOMER

5. ADP-glucose:1,4-alpha-D-glucan 4-alpha-D-glucosyltransferase, EC 2.4.1.21
   linear maltodextrin + ADP <=> ADP-D-glucose + linear maltodextrin  (intracellular)
   Genes: HMPREF0675_3706

6. 1,4-alpha-D-Glucan:1,4-alpha-D-glucan 6-alpha-D-(1,4-alpha-D-glucano)-transferase, EC 2.4.1.18
   linear maltodextrin <=> starch  (intracellular)
   Genes: HMPREF0675_4173

7. 1,4-alpha-D-Glucan glucanohydrolase, EC 3.2.1.1
   starch <=> starch + H2O  (intracellular)
   Genes: HMPREF0675_4175

8. 1,4-alpha-D-Glucan:orthophosphate alpha-D-glucosyltransferase, EC 2.4.1.1
   linear maltodextrin + alpha-D-glucose 1-phosphate(2-) <=> starch + phosphate  (intracellular)
   Genes: HMPREF0675_3081

9. R09995
   alpha,alpha-trehalose <=> starch  (intracellular)
   Genes: HMPREF0675_4177

10. 1,4-alpha-D-Glucan:1,4-alpha-D-glucan 4-alpha-D-glycosyltransferase, EC 2.4.1.25
   maltose <=> D-glucopyranose + linear maltodextrin  (intracellular)
   Genes: HMPREF0675_4733 or HMPREF0675_4668 or HMPREF0675_5412

11. Sucrose:1,4-alpha-D-glucan 4-alpha-D-glucosyltransferase, EC 2.4.1.4
   sucrose + linear maltodextrin <=> beta-D-fructofuranose + linear maltodextrin  (intracellular)
   Genes: HMPREF0675_3957

12. alpha-maltose 1-phosphate:(1->4)-alpha-D-glucan 4-alpha-D-maltosyltransferase, EC 2.4.99.16
   linear maltodextrin + phosphate <=> alpha-maltose 1-phosphate + linear maltodextrin  (intracellular)
   Genes: HMPREF0675_4176

13. sucrose alpha-glucohydrolase, EC 3.2.1.20, 3.2.1.21, 3.2.1.22, 3.2.1.26, 3.2.1.48
   sucrose + H2O <=> beta-D-fructofuranose + alpha-D-glucose  (intracellular)
   Genes: HMPREF0675_4668 or HMPREF0675_5412

14. ATP:alpha-D-glucose 6-phosphotransferase, EC 2.7.1.1, 2.7.1.2
   H(+) + alpha-D-glucose 6-phosphate(2-) + ADP <=> ATP + alpha-D-glucose  (intracellular)
   Genes: HMPREF0675_3791 or HMPREF0675_5182

15. maltose glucohydrolase, EC 3.2.1.20
   maltose + H2O <=> 2 alpha-D-glucose  (intracellular)
   Genes: HMPREF0675_4668 or HMPREF0675_5412 or HMPREF0675_4733

16. alpha-D-Glucose 6-phosphate phosphohydrolase, EC 3.1.3.9
   H2O + alpha-D-glucose 6-phosphate(2-) <=> phosphate + alpha-D-glucose  (intracellular)
   Genes: HMPREF0675_3791 or HMPREF0675_5182

17. alpha,alpha-Trehalose:orthophosphate beta-D-glucosyltransferase, EC 2.4.1.64
   alpha,alpha-trehalose + phosphate <=> D-glucopyranose + beta-D-glucose 1-phosphate(2-)  (intracellular)
   Genes: HMPREF0675_4170

18. beta-D-Glucose 1-phosphate 1,6-phosphomutase, EC 5.4.2.6
   beta-D-glucose 1-phosphate(2-) <=> beta-D-glucose 6-phosphate(2-)  (intracellular)

19. UDPglucose:D-glucose-6-phosphate 1-alpha-D-glucosyltransferase, EC 2.4.1.15
   H(+) + UDP + alpha,alpha-trehalose 6-phosphate(2-) <=> alpha-D-glucose 6-phosphate(2-) + UDP-D-glucose(2-)  (intracellular)
   Genes: HMPREF0675_4019 or MetaCyc_GHRZ_1010_MONOMER

20. UDP-glucose:NAD+ 6-oxidoreductase, EC 1.1.1.22
   H2O + UDP-D-glucose(2-) + 2 NAD(+) <=> 3 H(+) + 2 NADH(2-) + UDP-alpha-D-glucuronate(3-)  (intracellular)
   Genes: HMPREF0675_3654 or MetaCyc_GHRZ_647_MONOMER

21. beta-D-glucuronoside glucuronosohydrolase, EC 3.2.1.31
   acceptor beta-D-glucuronoside + H2O <=> D-glucopyranuronate + a primary alcohol  (intracellular)
   Genes: HMPREF0675_5413

22. protein-Npi-phospho-L-histidine:sugar phosphotransferase, EC 2.7.1.69
   2 H(+) + Sucrose 6-phosphate + Protein histidine <=> sucrose + Protein N(pi)-phospho-L-histidine  (intracellular)
   Genes: HMPREF0675_4203

23. R02780, EC 2.7.1.69
   2 H(+) + alpha,alpha-trehalose 6-phosphate(2-) + Protein histidine <=> alpha,alpha-trehalose + Protein N(pi)-phospho-L-histidine  (intracellular)
   Genes: HMPREF0675_3339 or HMPREF0675_3749

24. Protein-N(pai)-phosphohistidine:sugar N(pai)-phosphotransferase, EC 2.7.1.69
   2 H(+) + maltose 6'-phosphate(2-) + Protein histidine <=> maltose + Protein N(pi)-phospho-L-histidine  (intracellular)
   Genes: HMPREF0675_3339 or HMPREF0675_3749

25. Maltose alpha-D-glucosylmutase, EC 5.4.99.16, 5.4.99.6
   alpha,alpha-trehalose <=> maltose  (intracellular)
   Genes: HMPREF0675_4175

26. Trehalose-6-phosphate phosphohydrolase, EC 3.1.3.12
   H2O + alpha,alpha-trehalose 6-phosphate(2-) <=> alpha,alpha-trehalose + phosphate  (intracellular)
   Genes: HMPREF0675_4020 or MetaCyc_GHRZ_1011_MONOMER

Subsystem: Starch and sucrose metabolism